Glycine, serine and threonine metabolism in Nocardiopsis alba (strain ATCC BAA-2165 / BE74)
Subsystem of Path2Models BMID000000142465, a genome-scale metabolic model of Nocardiopsis alba (strain ATCC BAA-2165 / BE74). It holds 36 reactions and 40 genes.
The model assigns no subsystems; reactions are grouped by the KEGG pathway of their KEGG reaction, so a group may be only a fragment of its pathway. Arrows are two-way because the pipeline did not curate directions.

reaction | equation | compartment | EC | gene rule | PMID
Ectoine hydro-lyase | H2O + ectoine zwitterion <-> N(4)-acetyl-L-2,4-diaminobutyric acid zwitterion | intracellular | 4.2.1.108 | B005_2813 or B005_4298 | -
L-2,4-diaminobutyrate acetyltransferase | H(+) + CoA + N(4)-acetyl-L-2,4-diaminobutyric acid zwitterion <-> acetyl-CoA(4-) + L-2,4-diazaniumylbutyrate | intracellular | 2.3.1.178 | B005_2810 | -
L-2,4-diaminobutyrate:2-oxoglutarate 4-aminotransferase | 2-oxoglutarate + L-2,4-diazaniumylbutyrate <-> L-aspartate 4-semialdehyde + L-glutamate | intracellular | 2.6.1.-, 2.6.1.76 | B005_2811 | -
L-Aspartate-4-semialdehyde:NADP+ oxidoreductase (phosphorylating) | H(+) + 4-phosphonato-L-aspartic acid(2-) + NADPH <-> L-aspartate 4-semialdehyde + NADP(+) + phosphate | intracellular | 1.2.1.11 | B005_2030 | -
L-Homoserine:NAD+ oxidoreductase | H(+) + NADH(2-) + L-aspartate 4-semialdehyde <-> L-homoserine zwitterion + NAD(+) | intracellular | 1.1.1.3 | B005_3191 | -
ATP:L-homoserine O-phosphotransferase | H(+) + O-phosphonato-L-homoserine(2-) + ADP <-> ATP + L-homoserine zwitterion | intracellular | 2.7.1.39 | B005_3193 | -
L-homoserine:NADP+ oxidoreductase | H(+) + L-aspartate 4-semialdehyde + NADPH <-> L-homoserine zwitterion + NADP(+) | intracellular | 1.1.1.3 | B005_3191 | -
p-Cumic alcohol:NADP+ oxidoreductase | H2O + betaine aldehyde + NADP(+) <-> 2 H(+) + betaine + NADPH | intracellular | 1.2.1.8 | B005_1735 | -
p-cumic alcohol:NAD+ oxidoreductase | H2O + betaine aldehyde + NAD(+) <-> 2 H(+) + NADH(2-) + betaine | intracellular | 1.2.1.3, 1.2.1.8 | B005_1735 | -
Trimethylaminoacetate:L-homosysteine S-methyltransferase | homocysteine zwitterion + betaine <-> N,N-dimethylglycine zwitterion + L-methionine zwitterion | intracellular | 2.1.1.5 | B005_3718 or B005_3791 or B005_4142 | -
3-Phospho-D-glycerate:NAD+ 2-oxidoreductase | H(+) + NADH(2-) + 3-phospho-hydroxypyruvate <-> 3-phospho-D-glycerate + NAD(+) | intracellular | 1.1.1.95 | B005_3002 | -
2-Phospho-D-glycerate 2,3-phosphomutase | 3-phospho-D-glycerate <-> 2-phospho-D-glycerate | intracellular | 5.4.2.1, 5.4.2.4 | B005_0454 or B005_1522 or B005_4338 or B005_5286 or B005_5448 | -
ATP:(R)-glycerate 3-phosphotransferase | H(+) + 3-phospho-D-glycerate + ADP <-> D-glycerate + ATP | intracellular | 2.7.1.31 | B005_2358 | -
dihydrolipoylprotein:NAD+ oxidoreductase | H(+) + NADH(2-) + lipoylprotein <-> dihydrolipoylprotein + NAD(+) | intracellular | 1.8.1.4 | B005_0129 or B005_1117 or B005_1773 | -
S-aminomethyldihydrolipoylprotein:(6S)-tetrahydrofolate aminomethyltransferase (ammonia-forming) | NH4(+) + dihydrolipoylprotein + (6R)-5,10-methylenetetrahydrofolate <-> (6S)-5,6,7,8-tetrahydrofolate + S(8)-aminomethyldihydrolipoylprotein | intracellular | 2.1.2.10 | B005_3298 or B005_3296 | -
glycine:lipoylprotein oxidoreductase (decarboxylating and acceptor-aminomethylating) | CO(2) + S(8)-aminomethyldihydrolipoylprotein <-> glycine + lipoylprotein | intracellular | 1.4.4.2 | B005_4083 | -
L-Serine:glyoxylate aminotransferase | L-serine + glyoxylate <-> glycine + 3-hydroxypyruvate | intracellular | 2.6.1.45 | B005_5124 or B005_3296 | -
L-Allothreonine acetaldehyde-lyase | glycine + acetaldehyde <-> L-allothreonine zwitterion | intracellular | 4.1.2.48, 4.1.2.49, 4.1.2.5 | B005_0816 | -
5,10-Methylenetetrahydrofolate:glycine hydroxymethyltransferase | (6R)-5,10-methylenetetrahydrofolate + H2O + glycine <-> L-serine + (6S)-5,6,7,8-tetrahydrofolate | intracellular | 2.1.2.1 | B005_3296 or B005_3298 | -
L-Serine:pyruvate aminotransferase | pyruvate + L-serine <-> L-alanine zwitterion + 3-hydroxypyruvate | intracellular | 2.6.1.51 | B005_5124 | -
L-serine hydro-lyase (adding homocysteine; L-cystathionine-forming) | H2O + L-cystathionine dizwitterion <-> homocysteine zwitterion + L-serine | intracellular | 4.2.1.22 | B005_2873 | -
O-phospho-L-serine phosphohydrolase | H2O + O-phospho-L-serine <-> L-serine + phosphate | intracellular | 3.1.3.2, 3.1.3.26, 3.1.3.3, 3.1.3.8 | B005_1819 | -
L-serine ammonia-lyase | NH4(+) + pyruvate <-> L-serine | intracellular | 4.2.1.13, 4.3.1.15, 4.3.1.17, 4.3.1.19 | B005_3295 or B005_5063 or B005_5153 | -
CDP-diacylglycerol:L-serine 3-phosphatidyltransferase | H(+) + CMP + 3-sn-phosphatidyl-L-serine <-> a CDP-diacylglycerol + L-serine | intracellular | 2.7.8.8 | B005_5370 | -
L-serine hydro-lyase [adding 1-C-(indol-3-yl)glycerol 3-phosphate; L-tryptophan and glyceraldehyde-3-phosphate-forming] | H2O + D-glyceraldehyde 3-phosphate + L-tryptophan zwitterion <-> L-serine + (1S,2R)-1-C-(indol-3-yl)glycerol 3-phosphate(2-) | intracellular | 4.2.1.20 | B005_3851 or B005_3852 | -
L-serine hydro-lyase (adding hydrogen sulfide, L-cysteine-forming) | H2O + L-cysteine zwitterion <-> H(+) + L-serine + hydrogen sulfide | intracellular | 4.2.1.22, 4.4.1.1 | B005_2873 | -
L-threonine acetaldehyde-lyase (glycine-forming) | glycine + acetaldehyde <-> L-threonine zwitterion | intracellular | 4.1.2.48, 4.1.2.5 | B005_0816 | -
L-threonine ammonia-lyase (2-oxobutanoate-forming) | NH4(+) + 2-oxobutanoate <-> L-threonine zwitterion | intracellular | 4.3.1.19 | B005_5063 or B005_5153 | -
O-phospho-L-homoserine phosphate-lyase (adding water;L-threonine-forming) | O-phosphonato-L-homoserine(2-) + H2O <-> L-threonine zwitterion + phosphate | intracellular | 4.2.3.1, 4.2.99.2 | B005_1379 or B005_3192 | -
Glycine:2-oxoglutarate aminotransferase | 2-oxoglutarate + glycine <-> glyoxylate + L-glutamate | intracellular | 2.6.1.4, 2.6.1.44 | B005_5124 | -
3-Phosphoserine:2-oxoglutarate aminotransferase | 2-oxoglutarate + O-phospho-L-serine <-> 3-phospho-hydroxypyruvate + L-glutamate | intracellular | 2.6.1.52 | B005_1328 | -
Glycine:ferricytochrome-c oxidoreductase (deaminating) | H2O + 2 ferricytochrome c + glycine <-> 2 H(+) + NH4(+) + 2 ferrocytochrome c + glyoxylate | intracellular | 1.4.2.1 | B005_5124 | -
glycine:oxygen oxidoreductase (deaminating) | H2O + glycine + dioxygen <-> NH4(+) + hydrogen peroxide + glyoxylate | intracellular | 1.4.3.19, 1.4.3.3 | B005_5124 | -
aminoacetone:oxygen oxidoreductase(deaminating) | NH4(+) + hydrogen peroxide + methylglyoxal <-> ammonioacetone + H2O + dioxygen | intracellular | 1.4.3.21, 1.4.3.4 | B005_4112 | -
R08050 | 2-oxoglutarate + ectoine zwitterion + dioxygen <-> 5-hydroxyectoine + CO(2) + succinate(2-) | intracellular | 1.14.11.- | B005_2939 | -
ATP:L-aspartate 4-phosphotransferase | ATP + L-aspartate(1-) <-> 4-phosphonato-L-aspartic acid(2-) + ADP | intracellular | 2.7.2.4 | B005_2029 | -

Genes: B005_0454, B005_1522, B005_4338, B005_5286, B005_5448, B005_2939, B005_2813, B005_4298, B005_2810, B005_2811, B005_1735, B005_2358, B005_5124, B005_3296, B005_3002, B005_2873, B005_0816, B005_2029, B005_1328, B005_1819, B005_3298, B005_5063, B005_5153, B005_1379, B005_3192, B005_2030, B005_3295, B005_3193, B005_4083, B005_3191, B005_4112, B005_0129, B005_1117, B005_1773, B005_5370, B005_3851, B005_3852, B005_3718, B005_3791, B005_4142